A KEGG organism pathway
Organism: Rhodococcus sp. NJ-530 (Prokaryotes > Bacteria > Actinomycetota > Rhodococcus)
Projected from a reference pathway through KEGG orthologs, so not all of it need apply to this organism.
Only part of this genome's gene assignments is listed here.

[Reaction sequence 1 (genes listed for only part of it)]
1) 5-Phospho-alpha-D-ribose 1-diphosphate <=> 1-(5-Phospho-D-ribosyl)-ATP. 1-(5-Phospho-D-ribosyl)-ATP + Diphosphate <=> ATP + 5-Phospho-alpha-D-ribose 1-diphosphate (R01071, EC 2.4.2.17). Catalysed by ATP phosphoribosyltransferase: EHW12_15475.
2) 1-(5-Phospho-D-ribosyl)-ATP => Phosphoribosyl-AMP. 1-(5-Phospho-D-ribosyl)-ATP + H2O <=> Phosphoribosyl-AMP + Diphosphate (R04035, EC 3.6.1.31). Catalysed by phosphoribosyl-ATP pyrophosphohydrolase: EHW12_15480.
3) Phosphoribosyl-AMP => 5-(5-Phospho-D-ribosylaminoformimino)-1-(5-phosphoribosyl)-imidazole-4-carboxamide. Phosphoribosyl-AMP + H2O <=> 5-(5-Phospho-D-ribosylaminoformimino)-1-(5-phosphoribosyl)-imidazole-4-carboxamide (R04037, EC 3.5.4.19). Catalysed by phosphoribosyl-AMP cyclohydrolase: hisI (EHW12_16570).
4) 5-(5-Phospho-D-ribosylaminoformimino)-1-(5-phosphoribosyl)-imidazole-4-carboxamide => N-(5'-Phospho-D-1'-ribulosylformimino)-5-amino-1-(5''-phospho-D-ribosyl)-4-imidazolecarboxamide. Reaction R04640.
5) N-(5'-Phospho-D-1'-ribulosylformimino)-5-amino-1-(5''-phospho-D-ribosyl)-4-imidazolecarboxamide => D-erythro-1-(Imidazol-4-yl)glycerol 3-phosphate. N-(5'-Phospho-D-1'-ribulosylformimino)-5-amino-1-(5''-phospho-D-ribosyl)-4-imidazolecarboxamide + L-Glutamine <=> D-erythro-1-(Imidazol-4-yl)glycerol 3-phosphate + 1-(5'-Phosphoribosyl)-5-amino-4-imidazolecarboxamide + L-Glutamate (R04558, EC 4.3.2.10). Catalysed by imidazole glycerol-phosphate synthase subunit HisH: hisH (EHW12_16610).
6) D-erythro-1-(Imidazol-4-yl)glycerol 3-phosphate => 3-(Imidazol-4-yl)-2-oxopropyl phosphate. Reaction R03457.
7) 3-(Imidazol-4-yl)-2-oxopropyl phosphate <=> L-Histidinol phosphate. Reaction R03243.
8) L-Histidinol phosphate => L-Histidinol. L-Histidinol phosphate + H2O <=> L-Histidinol + Orthophosphate (R03013, EC 3.1.3.15). Catalysed by histidinol-phosphatase: hisN (EHW12_11130).
9) L-Histidinol => L-Histidinal. L-Histidinol + NAD+ <=> L-Histidinal + NADH + H+ (R03012, EC 1.1.1.23). Catalysed by histidinol dehydrogenase: hisD (EHW12_16630).
10) L-Histidinal => L-Histidine. L-Histidinal + H2O + NAD+ <=> L-Histidine + NADH + H+ (R01163, EC 1.1.1.23). Catalysed by histidinol dehydrogenase: hisD.

[Further reactions]
N-Formimino-L-glutamate => L-Glutamate. N-Formimino-L-glutamate + H2O <=> L-Glutamate + Formamide (R02285, EC 3.5.3.8). Catalysed by formiminoglutamase: hutG (EHW12_25340).
gamma-L-Glutamyl-L-cysteine + Hercynine => gamma-L-Glutamyl-S-(hercyn-2-yl)-L-cysteine S-oxide. Hercynine + gamma-L-Glutamyl-L-cysteine + Oxygen <=> gamma-L-Glutamyl-S-(hercyn-2-yl)-L-cysteine S-oxide + H2O (R11013, EC 1.14.99.50). Catalysed by gamma-glutamyl hercynylcysteine S-oxide synthase: EHW12_21445.
gamma-L-Glutamyl-S-(hercyn-2-yl)-L-cysteine S-oxide => S-(Hercyn-2-yl)-L-cysteine S-oxide. gamma-L-Glutamyl-S-(hercyn-2-yl)-L-cysteine S-oxide + H2O <=> S-(Hercyn-2-yl)-L-cysteine S-oxide + L-Glutamate (R11021, EC 3.5.1.118). Catalysed by gamma-glutamyl hercynylcysteine S-oxide hydrolase: egtC (EHW12_21440).
Imidazole-4-acetaldehyde => Imidazole-4-acetate. Imidazole-4-acetaldehyde + NAD+ + H2O <=> Imidazole-4-acetate + NADH + H+ (R04065, EC 1.2.1.3). Catalysed by aldehyde dehydrogenase (NAD+): EHW12_16445.

This pathway is Histidine metabolism - Rhodococcus sp. NJ-530.
KEGG pathway rhon00340
Class: Metabolism > Amino acid metabolism

[Modules complete in this genome]
Histidine biosynthesis, PRPP => histidine (M00026)
